# Galactose metabolism - Bacillus anthracis Ames Ancestor
KEGG pathway bar00052
Organism: Bacillus anthracis Ames Ancestor (Prokaryotes > Bacteria > Bacilli > Bacillus)
Derived from the reference map by orthology, which does not show that the pathway is active here.
Class: Metabolism > Carbohydrate metabolism

Reactions:
UDP-alpha-D-galactose <=> UDP-glucose. UDP-glucose <=> UDP-alpha-D-galactose (R00291, EC 5.1.3.2). Catalysed by UDP-glucose 4-epimerase: GBAA_0507, galE2 (GBAA_5700), galE1 (GBAA_5505).
D-Tagatose 6-phosphate <=> D-Tagatose 1,6-bisphosphate. D-Tagatose 6-phosphate + ATP <=> D-Tagatose 1,6-bisphosphate + ADP (R03236, EC 2.7.1.11). Catalysed by 6-phosphofructokinase 1: pfkA (GBAA_4844).
D-Tagatose 6-phosphate <=> D-Tagatose 1,6-bisphosphate. CTP + D-Tagatose 6-phosphate <=> CDP + D-Tagatose 1,6-bisphosphate (R03237, EC 2.7.1.11). Catalysed by 6-phosphofructokinase 1: pfkA.
D-Tagatose 6-phosphate <=> D-Tagatose 1,6-bisphosphate. UTP + D-Tagatose 6-phosphate <=> UDP + D-Tagatose 1,6-bisphosphate (R03238, EC 2.7.1.11). Catalysed by 6-phosphofructokinase 1: pfkA.
D-Tagatose 6-phosphate <=> D-Tagatose 1,6-bisphosphate. ITP + D-Tagatose 6-phosphate <=> IDP + D-Tagatose 1,6-bisphosphate (R03239, EC 2.7.1.11). Catalysed by 6-phosphofructokinase 1: pfkA.
alpha-D-Glucose <=> alpha-D-Glucose 6-phosphate. ATP + alpha-D-Glucose <=> ADP + alpha-D-Glucose 6-phosphate (R01786, EC 2.7.1.2). Catalysed by glucokinase: glcK (GBAA_4487).
Sucrose => D-Glucose + D-Fructose. Sucrose + H2O <=> D-Fructose + D-Glucose (R00801, EC 3.2.1.10, 3.2.1.20, 3.2.1.26). Catalysed by oligo-1,6-glucosidase: malL (GBAA_4231); alpha-glucosidase: GBAA_0371; beta-fructofuranosidase: scrB (GBAA_0753).
Raffinose => Melibiose. Raffinose + H2O <=> Melibiose + D-Fructose (R02410, EC 3.2.1.26). Catalysed by beta-fructofuranosidase: scrB.
Stachyose => D-Gal alpha 1->6D-Gal alpha 1->6D-Glucose. Stachyose + H2O <=> D-Gal alpha 1->6D-Gal alpha 1->6D-Glucose + D-Fructose (R03635, EC 3.2.1.26). Catalysed by beta-fructofuranosidase: scrB.
D-Glucose 1-phosphate <=> UDP-glucose. UTP + D-Glucose 1-phosphate <=> Diphosphate + UDP-glucose (R00289, EC 2.7.7.9). Catalysed by UTP--glucose-1-phosphate uridylyltransferase: GBAA_pXO1_0129, gtaB (GBAA_5152).
D-Glucose 1-phosphate <=> alpha-D-Glucose 6-phosphate (R00959, EC 5.4.2.2). Catalysed by phosphoglucomutase: GBAA_5153.
